49688 (SBRG/Pseudomonas_putida_GEMs), a genome-scale metabolic model of an organism or community that the file does not name: subsystems with one or two reactions
The model file names no subsystems; reactions are grouped by the subsystem or pathway that their identifiers have in BiGG, VMH, KEGG or MetaCyc, so a group may be only a fragment of its pathway.

Benzoate degradation
- CoA + 3-Oxoadipyl-CoA -> Acetyl-CoA + Succinyl-CoA in the cytosol. 3 oxoadipyl CoA thiolase (EC 2.3.1.16, 2.3.1.174), encoded by paaI or pcaF-I.

Cofactor and Prosthetic Group Biosynthesis, Thiamine Metabolism
- 4-Hydroxy-benzyl alcohol + NAD+ <-> 4-Hydroxybenzaldehyde + H+ + NADH in the cytosol. 4 hydroxy benzyl alcohol dehydrogenase, no gene assigned.

Alternate Carbon and Nitrogen source, Ectoine Metabolism
- N alpha AcetylL 2 4 diaminobutyrate + H2O -> L-2,4-Diaminobutanoate + Acetate + H+ in the cytosol. N acetyl diamonbutyric acid acylase, encoded by PP_4423.
- L-2,4-Diaminobutanoate + 2-Oxoglutarate + H+ <-> L-Aspartate 4-semialdehyde + L-Glutamate in the cytosol. DABA aminotransferase (EC 2.6.1.76), encoded by PP_4223.

Alternate Carbon, Butanediol Metabolism
- R Acetoin + CoA + NAD+ -> Acetaldehyde + Acetyl-CoA + H+ + NADH in the cytosol. acetoin dehydrogenase, encoded by PP_0555 and PP_0554 and PP_0553 and PP_0556.

Methionine and cysteine metabolism
- S-Adenosyl-L-homocysteine + H2O <-> Adenosine + L-Homocysteine in the cytosol. adenosylhomocysteinase (EC 3.3.1.1), encoded by PP_4976.

Redox Metabolism
- Formaldehyde + H2O + NAD+ -> Formate + 2 H+ + NADH in the cytosol. aldehyde dehydrogenase formaldehyde NAD (EC 1.2.1.1), encoded by PP_0328.

Other Amino Acid Metabolism
- Acetamide + H2O -> Acetate + Ammonium in the cytosol. amidase (EC 3.5.1.4), encoded by PP_3846.
- Choline + NAD+ -> Betaine aldehyde + H+ + NADH in the cytosol. choline dehydrogenase (EC 1.1.99.1), encoded by 12633_02849.

beta-Alanine metabolism
- L-Carnosine + H2O -> Beta-Alanine + L-Histidine in the cytosol. Nalpha beta alanyl L histidine hydrolase IR (EC 3.4.13.3), encoded by PP_3844 or PP_0203.
- Beta-Alanine + Pyruvate <-> L-Alanine + Malonate semialdehyde in the cytosol. B alanine pyruvate aminotransferase (EC 2.6.1.18), encoded by PP_0596.

Biomass and maintenance functions
- ATP + H2O -> ADP + H+ + Phosphate in the cytosol. ATP maintenance requirement (EC 3.6.1.15, 3.6.1.3, 3.6.1.5), no gene assigned.
- ATP + H2O -> ADP + H+ + Phosphate in the cytosol. nucleoside triphosphatase ATP (EC 3.6.1.15), encoded by PP_4903.

Biotin metabolism
- ATP + Biotin + H+ -> Biotinyl 5 AMP + Diphosphate in the cytosol. biotin acetyl CoA carboxylase ligase (EC 6.3.4.15), encoded by PP_0437.

ROS Detoxification
- 2 Hydrogen peroxide -> 2 H2O + O2 in the cytosol. catalase (EC 1.11.1.6), encoded by PP_0115 or PP_3668.
- 2 H+ + 2 Superoxide anion -> Hydrogen peroxide + O2 in the cytosol. superoxide dismutase (EC 1.15.1.1), encoded by PP_0915 or PP_0946.

Sulfite metabolism
- Hydrogen cyanide + Thiosulfate -> H+ + Sulfite + Thiocyanate in the cytosol. Cyanide sulfurtransferase (EC 2.8.1.1), encoded by PP_0398 or PP_4907 or PP_5118.

Pyrimidine metabolism
- CTP + H2O + H+ -> Ammonium + UTP in the cytosol. dCTP deaminase (EC 3.5.4.13), encoded by PP_1100.
- DUMP + H+ + 5,10-Methylenetetrahydrofolate + NADPH -> DTMP + NADP+ + 5,6,7,8-Tetrahydrofolate in the cytosol. Thymidylate synthase (FAD dependent) (EC 2.1.1.148), encoded by 12633_00300.

Folate biosynthesis
- Dihydroneopterin -> 2 Amino 4 hydroxy 6 hydroxymethyl 7 8 dihydropteridine + Glycolaldehyde in the cytosol. dihydroneopterin aldolase (EC 4.1.2.25), encoded by PP_0392.
- 2 Amino 4 hydroxy 6 hydroxymethyl 7 8 dihydropteridine + 4-Aminobenzoate -> Dihydropteroate + H2O in the cytosol. dihydropteroate synthase (EC 2.5.1.15), encoded by PP_4717.

Fatty acid synthesis
- ATP + CoA + Decanoate (n-C10:0) -> AMP + Decanoyl-CoA (n-C10:0CoA) + Diphosphate in the cytosol. fatty acid CoA ligase decanoate (EC 6.2.1.3), encoded by PP_4549 or PP_4550.
- 17 H+ + Isobutyryl-CoA + 6 Malonyl CoA + 12 NADPH -> 6 CO2 + 7 CoA + Fatty acid (iso-C16:0) + 5 H2O + 12 NADP+ in the cytosol. B-ketoacyl synthetase (Iso-C16:0) (EC 2.3.1.41), encoded by 31800_03193.

Fatty Acid Degradation
- ATP + CoA + Tetradecanoate (n-C14:0) -> AMP + Diphosphate + Tetradecanoyl-CoA (n-C14:0CoA) in the cytosol. fatty acid CoA ligase tetradecanoate (EC 6.2.1.3), encoded by PP_4549 or PP_4550.

Formaldehyde Metabolism
- 2 Formaldehyde + H2O <-> Formate + H+ + Methanol in the cytosol. formaldehyde dismutase (EC 1.2.99.4), encoded by PP_0328.

Methane metabolism
- Formate + NAD+ -> CO2 + NADH in the cytosol. formate dehydrogenase (EC 1.2.1.2), encoded by (PP_2183 and PP_2184 and PP_2185 and PP_2186) or (PP_0489 and PP_0490 and PP_0491 and PP_0492).

Aromatic Compounds Degradation, Gallic acid Metabolism
- Gallic acid + O2 -> 2 H+ + 4-oxalomesaconate (keto form) in the cytosol. Gallic acid dioxygenase, encoded by glllA.
- H2O + 4-Carboxy-2-hydroxyhexa-2,4-dienedioate -> 4-oxalcitromalate in the cytosol. 4 oxalmesaconate hydratase (EC 4.2.1.80), encoded by gllB or 12633_02713.

Glycogen and sucrose metabolism
- 4 ADPglucose -> 4 ADP + Glycogen 4 units linear glucan + 4 H+ in the cytosol. glycogen synthase ADPGlc 4 units (EC 2.4.1.21), encoded by PP_4050.

Glycerolipid metabolism
- D-Glyceraldehyde + H2O + NAD+ <-> (R)-Glycerate + 2 H+ + NADH in the cytosol. D Glyceraldehyde dehydrogenase (EC 1.2.1.3), encoded by PP_0545 or PP_2694.

Glycine, serine, alanine, and threonine metabolism
- H+ + Hydroxypyruvate + NADH <-> (R)-Glycerate + NAD+ in the cytosol. glycerate dehydrogenase (EC 1.1.1.29), encoded by PP_0762.
- L-Threonine <-> Acetaldehyde + Glycine in the cytosol. Threonine Aldolase (EC 4.1.2.5), encoded by PP_0321.

Glutathione metabolism
- 2 Reduced glutathione + Hydrogen peroxide -> Oxidized glutathione + 2 H2O in the cytosol. glutathione peridoxase (EC 1.11.1.9), encoded by PP_1874 or PP_1686 or PP_0777.
- 5-Oxoproline + ATP + 2 H2O -> ADP + L-Glutamate + H+ + Phosphate in the cytosol. 5 Oxoproline amidohydrolase ATP hydrolysing ir (EC 3.5.2.9), encoded by oplA and oplB.

Terpenoid backbone biosynthesis
- Hydroxymethylglutaryl CoA -> Acetoacetate + Acetyl-CoA in the cytosol. hydroxymethylglutaryl CoA lyase (EC 4.1.3.4), encoded by PP_3540.

Heme Degradation
- 5 H+ + 3 NADPH + 3 O2 + Protoheme -> Biliverdin cytosol + Carbon monoxide + Fe2+ + 3 H2O + 3 NADP+ in the cytosol. Heme oxygenase 1 (EC 1.14.99.3), encoded by hemO or PP_2582.

Amino acids and related molecules
- H2O + L-Isoleucine + NAD+ <-> (S)-3-Methyl-2-oxopentanoate + H+ + NADH + Ammonium in the cytosol. Valine dehydrogenase (EC 1.4.1.9), encoded by PP_4617.

Aromatic Compounds Degradation, Nicotinic acid pathway
- Maleate <-> Fumarate in the cytosol. Maleate cis trans isomerase (EC 5.2.1.1), encoded by nicE.
- 2,5-Dihydroxypyridine + O2 -> H+ + N-Formyl maleamic acid in the cytosol. 2 5 dihydroxypyridine dioxygenase (EC 1.13.11.9), encoded by nicX.

Nucleotide Metabolism
- 5-Methylcytosine + H2O + H+ -> Ammonium + Thymine in the cytosol. 5 Methylcytosine aminohydrolase (EC 3.5.2.3), encoded by codA.
- ATP + Ammonium + UTP -> ADP + CTP + 2 H+ + Phosphate in the cytosol. CTP synthase  NH3 (EC 6.3.4.2), encoded by PP_1610.

Inositol Metabolism
- CoA + Malonate semialdehyde + NAD+ -> Acetyl-CoA + CO2 + NADH in the cytosol. methylmalonate semialdehyde dehydrogenase malonic semialdehyde (EC 1.2.1.27), encoded by PP_0597.

Cofactor biosynthesis: Vitamin B12
- H+ + Precorrin 8 -> Hydrogenobyrinate in the cytosol. precorrin 8X methylmutase (EC 5.4.1.2), encoded by PP_4828.
- S-Adenosyl-L-methionine + H2O + Precorrin 5 -> Acetate + S-Adenosyl-L-homocysteine + H+ + Precorrin 6A in the cytosol. Precorrin 5 Precorrin 6X (EC 2.1.1.152), encoded by PP_3763.

Gluconeogenesis
- H+ + Lipoamide + Pyruvate -> S-Acetyldihydrolipoamide + CO2 in the cytosol. pyruvate dehydrogenase lipoamide (EC 1.2.4.1), encoded by PP_0339.
- S-Acetyldihydrolipoamide + CoA <-> Acetyl-CoA + Dihydrolipoamide in the cytosol. pyruvate dehydrogenase dihydrolipoamide reversible (EC 2.3.1.12), encoded by PP_0338.

Aromatic Compounds Degradation, Homogentisate pathway
- O2 + L-Phenylalanine + Tetrahydromonapterin -> Dihydromonapterin + H2O + L-Tyrosine in the cytosol. L Phenylalanine tetrahydrobiopterinoxygen oxidoreductase Tetrahydromonapterin (EC 1.14.16.1), encoded by phhB and phhA.

Respiration
- ATP + Diphosphate <-> ADP + Inorganic triphosphate in the cytosol. polyphosphate kinase (EC 2.7.4.1), encoded by PP_5217.
- ATP + Phosphate <-> ADP + Diphosphate in the cytosol. polyphosphate kinase (EC 2.7.4.1), encoded by PP_5217.

Inorganic polyphosphates metabolism
- 47 GDP + Polyphosphate 50 -> 47 GTP + Inorganic triphosphate in the cytosol. polyphosphate utilization GDP dependent (EC 2.7.4.1), encoded by PP_5217.
- 47 ATP + Inorganic triphosphate <-> 47 ADP + Polyphosphate 50 in the cytosol. polyphosphate kinase PolyP synthesis (EC 2.7.4.1), encoded by PP_5217.

Nucleotides
- ATP + H+ + Sulfate -> Adenosine 5'-phosphosulfate + Diphosphate in the cytosol. sulfate adenylyltransferase (EC 2.7.7.4), encoded by PP_1303 and PP_1304.
- DUDP + H2O -> DUMP + H+ + Phosphate in the cytosol. Nucleoside-diphosphatase (dUDP) (EC 3.6.1.23), encoded by PP_5286.

Cofactor and Prosthetic Group Metabolism
- Hydrogen peroxide + Reduced thioredoxin -> 2 H2O + Oxidized thioredoxin in the cytosol. hydrogen peroxide reductase thioredoxin (EC 1.11.1.15, 1.11.1.16), encoded by (PP_1235 and PP_5215) or (PP_1235 and PP_0510).

UREA CYCLE
- H2O + 2 H+ + Urea -> CO2 + 2 Ammonium in the cytosol. urease (EC 3.5.1.5), encoded by PP_2843 and PP_2844 and PP_2845 and PP_2842 and PP_2846 and PP_2848 and PP_2849 and PP_2847.

Biosynthesis of steroids
- 2-C-methyl-D-erythritol 4-phosphate + H+ + CTP -> 4-(cytidine 5'-diphospho)-2-C-methyl-D-erythritol + Diphosphate in the cytosol. 2-C-methyl-D-erythritol 4-phosphate cytidylyltransferase (EC 2.7.7.60), encoded by PP_1614 or 12633_01184.
- 2-phospho-4-(cytidine 5'-diphospho)-2-C-methyl-D-erythritol -> 2-C-methyl-D-erythritol 2,4-cyclodiphosphate + CMP in the cytosol. 2-C-methyl-D-erythritol 2,4-cyclodiphosphate synthase (EC 4.6.1.12), encoded by PP_1618.

Glutamate metabolism;Nitrogen metabolism
- ATP + L-Glutamate + Ammonium -> ADP + L-Glutamine + H+ + Phosphate in the cytosol. Glutamate---ammonia ligase, (EC 6.3.1.2), encoded by PP_5046.

Cofactor and Prosthetic Group Biosynthesis, Pantothenate and CoA Biosynthesis
- ATP + H+ + Pantetheine 4'-phosphate -> Dephospho-CoA + Diphosphate in the cytosol. pantetheine-4-phosphate adenylyltransferase (EC 2.7.7.3), encoded by PP_5123.

Fructose and mannose metabolism
- GTP + H+ + D-Mannose 1-phosphate -> GDP-D-mannose + Diphosphate in the cytosol. Mannose 1 phosphate guanylyltransferase (EC 2.7.7.13), encoded by PP_1277.
- NAD+ + D-Sorbitol -> D-Fructose + H+ + NADH in the cytosol. D sorbitol dehydrogenase  D fructose producing (EC 1.1.1.14, 1.1.1.15), encoded by gutB.

Purine metabolism (De novo)
- ATP + Glycine + 5-Phospho-beta-D-ribosylamine -> ADP + N1-(5-Phospho-D-ribosyl)glycinamide + H+ + Phosphate in the cytosol. Phosphoribosylamine---glycine ligase (EC 6.3.4.13), encoded by PP_4823.

Glutamate metabolism;Glutathione metabolism
- ATP + L-Cysteine + L-Glutamate -> ADP + Gamma-L-Glutamyl-L-cysteine + H+ + Phosphate in the cytosol. Glutamate---cysteine ligase (EC 6.3.2.2), encoded by PP_0243.

Cysteine metabolism;Sulfur metabolism
- Acetyl-CoA + L-Serine -> O-Acetyl-L-serine + CoA in the cytosol. Serine O-acetyltransferase (EC 2.3.1.30), encoded by PP_0228 or PP_1110 or PP_3136.

Alkaloid biosynthesis II
- Cocaine + H2O -> Benzoate + Ecgonine methyl ester + H+ in the endoplasmic reticulum. Carboxylesterase (cocaine) (er) (EC 3.1.1.84), encoded by 31800_04892.

CoA Catabolism
- H2O + Pantetheine 4'-phosphate -> Phosphate + Pantetheine in the cytosol. Phosphatase (pan4p) (EC 3.1.3.-), encoded by 31800_02513.

Hyaluronan metabolism
- Hyaluronan biosynthesis, precursor 1 [extracellular space] + UDP-N-acetyl-D-glucosamine [cytosol] + UDP-D-glucuronate [cytosol] -> 2 H+ [cytosol] + Hyaluronan [extracellular space] + 2 UDP [cytosol]. Hyaluronan synthase, encoded by 31800_03073.

Arginine and proline metabolism;Urea cycle and metabolism of amino groups
- Carbamoyl phosphate + Ornithine -> L-Citrulline + H+ + Phosphate in the cytosol. Ornithine carbamoyltransferase (EC 2.1.3.3), encoded by 12633_04348.

Cellulose Metabolism
- Cellulose (n=4 repeating units) + H2O -> 2 Cellobiose in the cytosol. Celluase, encoded by 12633_02139.

Other function
- Choline + FAD -> Betaine aldehyde + FADH2 in the cytosol. Choline dehydrogenase  FAD dependent (EC 1.1.99.1), encoded by 12633_05182.